Peptidoglycan biosynthesis in [Ruminococcus] sp. CAG:17 / Blautia sp. 2789STDY5608880 (metagenomic species pangenome msp_0065)
Subsystem of Gut microbiome atlas model msp_0065, a genome-scale metabolic model of [Ruminococcus] sp. CAG:17 / Blautia sp. 2789STDY5608880 (metagenomic species pangenome msp_0065). It holds 9 reactions.
The model file names no subsystems; reactions are grouped by the subsystem or pathway that their identifiers have in BiGG, VMH, KEGG or MetaCyc, so a group may be only a fragment of its pathway.

- ATP + Ala-Ala + UDP-N-acetylmuramoyl-L-alanyl-D-glutamyl-L-lysine => ADP + Phosphate + H+ + UDP-N-acetylmuramoyl-L-alanyl-D-glutamyl-L-lysyl-D-alanyl-D-alanine in the cytosol. UDP-N-acetylmuramoyl-L-alanyl-D-glutamyl-L-lysine:alanyl-D-alanine (EC 6.3.2.10), no gene assigned.
- ATP + Ala-Ala + UDP-N-acetylmuramoyl-L-alanyl-gamma-D-glutamyl-L-lysine => ADP + Phosphate + H+ + UDPMurAc(oyl-L-Ala-D-gamma-Glu-L-Lys-D-Ala-D-Ala) in the cytosol. UDP-N-acetylmuramoyl-L-alanyl-D-glutamyl-L-lysine:alanyl-D-alanine (EC 6.3.2.10), no gene assigned.
- Undecaprenylphosphate + UDPMurAc(oyl-L-Ala-D-gamma-Glu-L-Lys-D-Ala-D-Ala) <=> UMP + MurAc(oyl-L-Ala-D-gamma-Glu-L-Lys-D-Ala-D-Ala)-diphospho- undecaprenol in the cytosol. UDPMurAc(oyl-L-Ala-D-gamma-Glu-L-Lys-D-Ala-D-Ala):undecaprenyl- (EC 2.7.8.13), no gene assigned.
- Undecaprenylphosphate + UDP-N-acetylmuramoyl-L-alanyl-D-glutamyl-6-carboxy-L-lysyl-D-alanyl- D-alanine <=> UMP + Undecaprenyl-diphospho-N-acetylmuramoyl-L-alanyl-D-glutamyl-meso-2-6-diaminopimeloyl-D-alanyl-D-alanine in the cytosol. UDPMurAc(oyl-L-Ala-D-gamma-Glu-L-Lys-D-Ala-D-Ala):undecaprenyl- (EC 2.7.8.13), no gene assigned.
- UDP-N-acetylglucosamine + Undecaprenyl-diphospho-N-acetylmuramoyl-L-alanyl-D-glutamyl-meso-2-6-diaminopimeloyl-D-alanyl-D-alanine <=> UDP + Undecaprenyl-diphospho-N-acetylmuramoyl--N-acetylglucosamine-L-ala-D-glu-meso-2-6-diaminopimeloyl-D-ala-D-ala in the cytosol. UDP-N-acetylglucosamine-N-acetylmuramyl-(pentapeptide)pyrophosphoryl-undecaprenol N-acetylglucosamine transferase (EC 2.4.1.227), no gene assigned.
- UDP-N-acetylglucosamine + MurAc(oyl-L-Ala-D-gamma-Glu-L-Lys-D-Ala-D-Ala)-diphospho- undecaprenol <=> UDP + Undecaprenyl-diphospho-N-acetylmuramoyl-(N-acetylglucosamine)-L-alanyl-gamma-D-glutamyl-L-lysyl-D-alanyl-D-alanine in the cytosol. UDP-N-acetylglucosamine-N-acetylmuramyl-(pentapeptide)pyrophosphoryl-undecaprenol N-acetylglucosamine transferase (EC 2.4.1.227), no gene assigned.
- ATP + NH3 + Undecaprenyl-diphospho-N-acetylmuramoyl-(N-acetylglucosamine)-L-alanyl-gamma-D-glutamyl-L-lysyl-D-alanyl-D-alanine => ADP + Phosphate + H+ + Undecaprenyl-diphospho-N-acetylmuramoyl-(N-acetylglucosamine)-L-alanyl-D-isoglutaminyl-L-lysyl-D-alanyl-D-alanine in the cytosol. Undecaprenyl-diphospho-N-acetylmuramoyl-(N-acetylglucosamine)- (EC 6.3.1.2), no gene assigned.
- ATP + Undecaprenol => ADP + Undecaprenylphosphate in the cytosol. ATP:undecaprenol phosphotransferase (EC 2.7.1.66), no gene assigned.
- H2O + Bactoprenyl diphosphate => Phosphate + H+ + Undecaprenylphosphate in the cytosol. Undecaprenyl-diphosphate phosphohydrolase (EC 3.6.1.27), no gene assigned.